AGORA2 Escherichia coli KTE177, a genome-scale metabolic model of Escherichia coli KTE177: subsystems with one or two reactions

Zeatin biosynthesis
1. 2-Isopentenyl-diphosphate:ATP delta2-isopentenyltransferase (2IPDPIPT)
   ATP + Dimethylallyl diphosphate + H+ <-> Isopentenyladenosine-5-triphosphate + Diphosphate  (cytosol)
   Genes: WKU_RS07150 or WP_000764731.1
2. 2-Isopentenyl-diphosphate:ADP delta2-isopentenyltransferase (IPDPIPT)
   ADP + Dimethylallyl diphosphate + H+ <-> Isopnetenyladenosine-5-diphosphate + Diphosphate  (cytosol)
   Genes: WP_000764731.1 or WKU_RS07150

Toluene degradation
1. (3S)-3-Hydroxyacyl-CoA:NAD+ oxidoreductase (3HACOAOR)
   (Hydroxymethylphenyl)succinyl-CoA + NAD+ <-> Benzoylsuccinyl-CoA + H+ + NADH  (cytosol)
   Genes: WKU_RS03695 or WKU_RS11580
2. 4-Carboxymethyl-4-methylbut-2-en-1,4-olide methylmutase (CMMBMM)
   4-Methylmuconolactone <-> 3-Methylmuconolactone  (cytosol)
   Genes: WP_001295318.1

Carbon fixation pathways in prokaryotes
1. 3-Hydroxypropionyl-CoA hydro-lyase (3HPCOAHL)
   3-hydroxypropanoyl-CoA(4-) <-> H2O + acryloyl-CoA(4-)  (cytosol)
   Genes: (WKU_RS11580 or WKU_RS03695) or (WKU_RS14030 or WP_001069467.1)

Glycine, serine and threonine metabolism
1. 2-Aminobut-2-enoate aminohydrolase (spontaneous) (ABAH)
   2-Aminobut-2-enoate + H2O <-> 2-Oxobutanoate + Ammonium  (cytosol)
   Genes: WKU_RS13705

Atrazine degradation
1. biuret amidohydrolase (BUAMDH)
   Biuret + H2O <-> Allophanate + Ammonium  (cytosol)
   Genes: WP_000114984.1 or WKU_RS06670
2. Biuret amidohydrolase (BURTADH)
   Biuret + H2O + H+ <-> CO2 + Ammonium + Urea  (cytosol)
   Genes: WKU_RS06670 or WP_000114984.1

Transport, extracellular
1. Benzamide diffusion extracellular to periplasm (BZAMtex)
   Benzamide [extracellular space] <-> Benzamide [periplasm]

C5-branched dibasic acid metabolism
1. (3S)-citryl-CoA oxaloacetate-lyase (acetyl-CoA-forming) (CCOAOAAL)
   (3S)-Citryl-CoA <-> Acetyl-CoA + H+ + Oxaloacetate  (cytosol)
   Genes: WP_000478684.1 or WKU_RS17940

Oxidative phosphorylation
1. Cytochrome c peroxidase (CCP), EC 1.11.1.5
   2 Ferrocytochrome C + Hydrogen peroxide + 2 H+ -> 2 Ferricytochrome c + 2 H2O  (cytosol)
   Genes: WP_000784847.1
2. Inorganic Diphosphatase (PPA), EC 3.6.1.1
   H2O + Diphosphate -> H+ + 2 phosphate  (cytosol)
   Genes: WKU_RS01770 or WP_000055072.1

Steroid metabolism
1. 3alpha,7alpha,24-trihydroxy-5beta-cholestanoyl-CoA oxidoreductase (NAD) (CE5166OR)
   25(S)-trihydroxycoprostanoyl-CoA + NAD+ <-> 3a,7a-Dihydroxy-5b-24-oxocholestanoyl-CoA + H+ + NADH  (cytosol)
   Genes: WKU_RS11580 or WKU_RS03695
2. 11-Deoxycorticosterone ketol-isomerase (DOCTNKI)
   11-deoxycorticosterone <-> 20-Hydroxy-3-oxopregn-4-en-21-al  (cytosol)
   Genes: WKU_RS09420 or WP_000724167.1

Biosynthesis of siderophore group nonribosomal peptides
1. isochorismatase (ICHORT), EC 3.3.2.1
   H2O + Isochorismate -> 2,3-Dihydro-2,3-dihydroxybenzoate + Pyruvate  (cytosol)
   Genes: WKU_RS20345 or WP_001007148.1
2. 2,3-dihydro-2,3-dihydroxybenzoate dehydrogenase (DHBD), EC 1.3.1.28
   2,3-Dihydro-2,3-dihydroxybenzoate + NAD+ <-> 2,3-Dihydroxybenzoate + H+ + NADH  (cytosol)
   Genes: WKU_RS20340

Polyketide sugar unit biosynthesis
1. CDP-4-dehydro-3,6-dideoxy-D-glucose:NAD+ 3-oxydoreductase (DHDDOGOR)
   CDP-4-dehydro-3-6-dideoxy-D-glucose + H2O + NAD+ <-> CDP-4-dehydro-6-deoxy-D-glucose + H+ + NADH  (cytosol)
   Genes: WP_000643334.1 or WP_000667052.1
2. CDP-4-dehydro-3,6-dideoxy-D-glucose:NADP+ 3-oxydoreductase (DHDGOR)
   CDP-4-dehydro-3-6-dideoxy-D-glucose + H2O + NADP+ <-> CDP-4-dehydro-6-deoxy-D-glucose + H+ + NADPH  (cytosol)
   Genes: WP_000643334.1 or WP_000667052.1

Nicotine degradation
1. 2,3-Dimethylmalate pyruvate-lyase (DMMPL)
   2,3-Dimethylmalate <-> Propionate + Pyruvate  (cytosol)
   Genes: WP_000639989.1

Primary amine metabolism
1. NADH:trimethylamine-N-oxide oxidoreductase, irreversible (FTMAORi)
   FAD + H2O + trimethylamine -> FADH2 + H+ + Trimethylamine N-oxide  (cytosol)
   Genes: WKU_RS13920 or WKU_RS18390
2. NADH:trimethylamine-N-oxide oxidorductase, irreversible (NTMAORi)
   2 H+ + NADH + Trimethylamine N-oxide -> H2O + NAD+ + trimethylamine  (cytosol)
   Genes: WKU_RS13920 or WKU_RS18390

Diterpenoid biosynthesis
1. (Gibberellin-9),2-oxoglutarate:oxygen oxidoreductase (3beta-hydroxylating) (G92OGLUOR)
   2-Oxoglutarate + Gibberellin A9 + O2 <-> CO2 + Gibberellin A4 + Succinate  (cytosol)
   Genes: WP_000004074.1
2. (Gibberellin-20),2-oxoglutarate:oxygen oxidoreductase (3beta-hydroxylating) (GOGOR)
   2-Oxoglutarate + Gibberellin 20 + O2 -> CO2 + Gibberellin 1 + Succinate  (cytosol)
   Genes: WP_000004074.1

Heparan sulfate degradation
1. B-galactosidase (Lactulose) (GALASE_LACTL)
   H2O + Lactulose -> D-Fructose + D-Galactose  (cytosol)
   Genes: 1169402.3.386_12.peg

tRNA Charging
1. glutamyl-tRNA reductase (GLUTRR), EC 1.2.1.70
   L-Glutamyl-tRNA(Glu) + H+ + NADPH -> L-Glutamate 1-semialdehyde + NADP+ + tRNA (Glu)  (cytosol)
   Genes: WKU_RS17280 or WP_001299679.1
2. Glutamyl-tRNA synthetase (GLUTRS), EC 6.1.1.17
   ATP + L-glutamate + tRNA (Glu) -> AMP + L-Glutamyl-tRNA(Glu) + Diphosphate  (cytosol)
   Genes: WKU_RS11355

Glycosphingolipid metabolism
1. Beta-Galactosidase (HMR_0819), EC 3.2.1.23
   gibberellin A1(1-) + H2O -> GA2 + D-Galactose  (cytosol)
   Genes: WP_000177868.1 or WKU_RS21710

Arachidonic acid metabolism
1. Glutathione Peroxidase (HMR_0960), EC 1.11.1.9
   5(S)-HPETE(1-) + 2 Reduced glutathione -> 5(S)-HETE + Oxidized glutathione + H2O  (cytosol)
   Genes: WP_001154187.1 or WKU_RS14715

Bile acid synthesis
1. Propanoyl Coenzyme A C-Acyltransferase cytosolic (HMR_1710c)
   3a,7a-Dihydroxy-5b-24-oxocholestanoyl-CoA + CoA -> chenodeoxycholoyl coenzyme a + Propanoyl-CoA  (cytosol)
   Genes: WKU_RS21720 or WP_001445686.1
2. Alcohol Dehydrogenase Bile Acid Biosynthesis (r0739)
   NAD+ + 5beta-cholestane-3alpha,7alpha,26-triol <-> H+ + NADH + 3alpha,7alpha-dihydroxy-5beta-cholestan-26-al  (cytosol)
   Genes: WKU_RS16010 or WKU_RS21790 or WKU_RS17140 or WKU_RS01575 or WP_001362455.1 or WP_001058802.1 or WKU_RS04965 or WP_000645191.1

Histone phosphorylation
1. [Protein]-L-serine epimerase (LSERE)
   Protein serine <-> [Protein]-D-serine  (cytosol)
   Genes: WKU_RS03080 or WP_000201825.1
2. ATP:protein-L-histidine N(pi)-phosphotransferase (PHPT)
   ATP + Protein histidine -> ADP + H+ + Protein N-pros-phosphohistidine  (cytosol)
   Genes: WKU_RS11800 or WP_000095707.1 or WKU_RS07450

Limonene and pinene degradation
1. cis-2-Methyl-5-isopropylhexa-2,5-dienal dehydrogenase (MIPHDDH)
   cis-2-Methyl-5-isopropylhexa-2,5-dienal + H2O + NAD+ <-> cis-2-Methyl-5-isopropylhexa-2,5-dienoic acid + 2 H+ + NADH  (cytosol)
   Genes: WP_001289182.1 or WP_000799946.1 or WKU_RS06005
2. trans-2-Methyl-5-isopropylhexa-2,5-dienal dehydrogenase (TMIPHDH)
   H2O + NAD+ + trans-2-Methyl-5-isopropylhexa-2,5-dienal <-> 2 H+ + NADH + trans-2-Methyl-5-isopropylhexa-2,5-dienoic acid  (cytosol)
   Genes: WP_001289182.1 or WP_000799946.1 or WKU_RS06005

Naphthalene degradation
1. Spore photoproduct lyase (EC 4.1.99.-) (NP2MSUCCS)
   2-Methylnaphthalene + Fumarate -> Naphthyl-2-methyl-succinic acid  (cytosol)
   Genes: WP_001076993.1
2. Acetyl-CoA:acetoacetyl-CoA transferase, alpha subunit (EC 2.8.3.8) (SNCOAT), EC 2.8.3.-
   Naphthyl-2-methyl-succinic acid + Succinyl-CoA <-> Naphthyl-2-methyl-succinyl-CoA + Succinate  (cytosol)
   Genes: (WKU_RS12160 or WKU_RS14800) and (WKU_RS12165 or WKU_RS14800)

D-Arginine and D-ornithine metabolism
1. Ornithine racemase (ORNR)
   Ornithine <-> D-ornithinium(1+)  (cytosol)
   Genes: WKU_RS03695 or WKU_RS11580

Cyanoamino acid metabolism
1. (Z)-phenylacetaldehyde-oxime hydro-lyase (PACALDOHL)
   (Z)-Phenylacetaldehyde oxime <-> Benzyl cyanide + H2O  (cytosol)
   Genes: WP_001147321.1 or WP_000197840.1 or WKU_RS02660 or WKU_RS17415

CoA catabolism
1. (R)-Pantetheine Amidohydrolase (PNTEH), EC 3.5.1.92
   H2O + pantetheine -> cysteaminium + (R)-Pantothenate  (cytosol)
   Genes: WP_000368473.1 or WKU_RS14555
2. ATP:Pantothenate 4-Phosphotransferase (r0679), EC 2.7.1.33
   N-[(R)-pantothenoyl]-L-cysteinate + ATP <-> N-((R)-4-Phosphopantothenoyl)-L-cysteine + ADP + H+  (cytosol)
   Genes: WKU_RS03055

Lipoate metabolism
1. RE1944 (RE1944C), EC 2.3.1.65
   ATP + Lipoate <-> lipoyl-AMP(1-) + Diphosphate  (cytosol)
   Genes: WKU_RS23490 or WKU_RS23495

Isoquinoline alkaloid biosynthesis
1. (R)-reticuline:NADP+ oxidoreductase (RTCLNOR)
   1,2-Dehydroreticulinium + NADPH <-> NADP+ + (R)-Reticuline  (cytosol)
   Genes: WKU_RS05490
2. S-Adenosyl-L-methionine:unsaturated-phospholipid methyltransferase (SALMMT)
   S-Adenosyl-L-methionine + Phospholipid olefinic fatty acid <-> S-Adenosyl-L-homocysteine + H+ + Phospholipid methylene fatty acid  (cytosol)
   Genes: WKU_RS03750

Carbon fixation in photosynthetic organisms
1. Sedoheptulose 1,7-bisphosphate 1-phosphohydrolase (S17BPH)
   H2O + Sedoheptulose 1,7-bisphosphate -> phosphate + Sedoheptulose 7-phosphate  (cytosol)
   Genes: WKU_RS13190

Selenoamino acid metabolism
1. Se-Adenosylselenohomocysteine Hydrolase (SEAHCYSHYD), EC 3.3.1.1
   H2O + Se-Adenosylselenohomocysteine -> Adenosine + Selenohomocysteine  (cytosol)
   Genes: WP_001007148.1
2. Selenophosphate Synthase (SELNPS), EC 2.7.9.3
   ATP + H2O + Selenide -> AMP + phosphate + Selenophosphate  (cytosol)
   Genes: WKU_RS14460 or (WP_001309541.1 or WP_000371928.1)